Porphyrin and chlorophyll metabolism in an organism or community that the file does not name
Subsystem of iAN1128_hydrogen (SBGlab/PROMICON), a genome-scale metabolic model of an organism or community that the file does not name. It holds 56 reactions and 53 genes.
The model file names no subsystems; reactions are grouped by the subsystem or pathway that their identifiers have in BiGG, VMH, KEGG or MetaCyc, so a group may be only a fragment of its pathway.

reaction | equation | compartment | EC | gene rule | PMID
R05814: precorrin-8X methylmutase | Cobalt-precorrin 8 ⇌ Cobyrinic acid | cytosol | - | RPA2090 | -
R05815: rxn06979 | 2 ATP + Cobyrinic acid + 2 L-Glutamine + 2 H2O → 2 ADP + Cob(II)yrinatea,cdiamide + 2 L-Glutamate + 3 H + 2 Orthophosphate | cytosol | - | RPA2083 | -
R05227: cobaltochelatase | ATP + Hydrogenobyrinatea,cdiamide + Co2 + H2O ⇌ ADP + Cob(II)yrinatea,cdiamide + 4 H + Orthophosphate | cytosol | - | (RPA0496 and RPA0498 and RPA0716) or (RPA0496 and RPA0498 and RPA2399) | -
R05218: cob(II)yrinic acid-a,c-diamideFMN oxidoreductase | ReducedFMN + 2 Cob(II)yrinatea,cdiamide ⇌ FMN + 2 Cob(I)yrinatea,cdiamide | cytosol | - | RPA0711 | -
R05220: ATPcob(I)yrinic acid-a,c-diamide Cobeta-adenosyltransferase | ATP + Cob(I)yrinatea,cdiamide ⇌ Triphosphate + Adenosylcobyrinatea,cdiamide | cytosol | - | RPA0717 | -
R07268: ATPcobinamide Cobeta-adenosyltransferase | ATP + Cobinamide + H ⇌ Triphosphate + Adenosylcobinamide | cytosol | - | RPA0717 | -
R01492: cob(I)alamin adenosyltransferase | ATP + VitaminB12 + H ⇌ Triphosphate + Cobamidecoenzyme | cytosol | - | RPA0717 | -
R05223: Adenosylcobalamin 5-phosphate synthase | alpha-Ribazole + Adenosine-GDP-cobinamide ⇌ GMP + Cobamidecoenzyme + H | cytosol | - | RPA1257 or RPA2095 | -
R05221: Adenosyl cobinamide kinase | ATP + Adenosylcobinamide → ADP + Adenosylcobinamidephosphate + H | cytosol | - | RPA0714 | -
R05222: Adenosyl cobinamide phosphate guanyltransferase | GTP + Adenosylcobinamidephosphate + H → Diphosphate + Adenosine-GDP-cobinamide | cytosol | - | RPA0714 | -
R06558: rxn04413 | GTP + Adenosylcobinamide → GDP + Adenosylcobinamidephosphate + H | cytosol | - | RPA0714 | -
R05225: adenosylcobyric acid synthase (glutamine-hydrolysing) | 4 ATP + Adenosylcobyrinatea,cdiamide + 4 L-Glutamine + 4 H2O ⇌ 4 ADP + Adenosylcobyrinatehexaamide + 4 L-Glutamate + 3 H + 4 Orthophosphate | cytosol | - | RPA0718 or RPA2096 | -
R07302: adenosylcobyric acid(R)-1-aminopropan-2-ol ligase (ADP-forming) | ATP + (R)-1-Aminopropan-2-ol + Adenosylcobyrinatehexaamide → ADP + Adenosylcobinamide + Orthophosphate | cytosol | - | RPA0719 | -
R06529: adenosylcobyric acid(R)-1-aminopropan-2-yl phosphate ligase | ATP + D-1-Aminopropan-2-olO-phosphate + Adenosylcobyrinatehexaamide → ADP + Adenosylcobinamidephosphate + H + Orthophosphate | cytosol | - | RPA0719 | -
R05224: Hydrogenobyrinate  = Hydrogenobyrinate a,c diamide | 2 ATP + Hydrogenobyrinate + 2 L-Glutamine + H2O ⇌ 2 ADP + Diphosphate + Hydrogenobyrinatea,cdiamide + 2 L-Glutamate + H | cytosol | - | RPA2083 | -
R05578: L-glutamate:tRNA(Glu) ligase (AMP-forming) | ATP + tRNA(Glu) + L-Glutamate → Diphosphate + AMP + L-Glutamyl-tRNA(Glu) | cytosol | - | (RPA2906 and RPA-RNA33) or (RPA2906 and RPA-RNA5) | -
R05808: S-adenosyl-L-methioninecobalt-factor-II C20-methyltransferase | S-Adenosyl-L-methionine + Cobalt-sirohydrochlorin + 2 H ⇌ S-Adenosyl-L-homocysteine + Cobalt-precorrin 3 | cytosol | - | RPA2089 | -
R04237: S-adenosyl-L-methioninemagnesium-protoporphyrin-IX | S-Adenosyl-L-methionine + Magnesiumprotoporphyrin ⇌ S-Adenosyl-L-homocysteine + Magnesiumprotoporphyrinmonomethylester | cytosol | - | RPA1546 | -
R03194: S-Adenosyl-L-methionineuroporphyrin-III C-methyltransferase | 2 S-Adenosyl-L-methionine + UroporphyrinogenIII + H ⇌ 2 S-Adenosyl-L-homocysteine + Precorrin2 | cytosol | - | RPA2082 or RPA4215 | -
R03948: S-Adenosyl-L-methionineprecorrin-4 C20-methyltransferase | S-Adenosyl-L-methionine + Precorrin2 ⇌ S-Adenosyl-L-homocysteine + Precorrin3A | cytosol | - | RPA2089 | -
R05180: S-Adenosyl-L-methionineprecorrin-3B C17-methyltransferase | S-Adenosyl-L-methionine + Precorrin3B ⇌ S-Adenosyl-L-homocysteine + Precorrin4 + H | cytosol | - | RPA2088 | -
R05809: precorrin-3B C17-methyltransferase | S-Adenosyl-L-methionine + Cobalt-precorrin 3 + H ⇌ S-Adenosyl-L-homocysteine + Cobalt-precorrin 4 | cytosol | - | RPA2088 | -
R05149: S-Adenosyl-L-methionine1-precorrin-6Y C5,15-methyltransferase | 2 S-Adenosyl-L-methionine + Precorrin6Y ⇌ 2 S-Adenosyl-L-homocysteine + Precorrin8X + CO2 + H | cytosol | - | RPA2086 | -
R05810: cobalt-precorrin-4 methyltransferase | S-Adenosyl-L-methionine + Cobalt-precorrin 4 ⇌ S-Adenosyl-L-homocysteine + Cobalt-precorrin 5A | cytosol | - | RPA2084 | -
R05181: S-adenosyl-L-methionineprecorrin-4 C11 methyltransferase | S-Adenosyl-L-methionine + Precorrin4 ⇌ S-Adenosyl-L-homocysteine + Precorrin5 | cytosol | - | RPA2084 | -
R05177: Precorrin 8X 11,12-methylmutase | Precorrin8X + H ⇌ Hydrogenobyrinate | cytosol | - | RPA2090 | -
R05217: precorrin-3A,NADH:oxygen oxidoreductase (20-hydroxylating) | NADH + Precorrin3A + H + Oxygen ⇌ NAD + Precorrin3B + H2O | cytosol | - | gapfilled | -
R03947: S-Adenosyl-L-methionineuroporphyrin-III C-methyltransferase | NAD + Precorrin2 ⇌ NADH + Sirohydrochlorin + 2 H | cytosol | - | RPA4215 | -
R02864: S-Adenosyl-L-methionineuroporphyrin-III C-methyltransferase | Siroheme + 2 H ⇌ Sirohydrochlorin + Fe2 | cytosol | - | RPA4215 | -
R00310: Protoporphyrin ferro-lyase | Protoporphyrin + Fe2 ⇌ 2 H + Heme | cytosol | - | RPA0875 | -
R07411: Heme O synthase | trans,trans-Farnesyldiphosphate + H2O + Heme ⇌ Diphosphate + HemeO | cytosol | - | RPA0833 | -
R06268: rxn11665 | NAD + Magnesiumprotoporphyrinmonomethylester + H2O ⇌ NADH + 13(1)-Hydroxy-magnesium-protoporphyrinIX13-monomethylester + H | cytosol | - | RPA1668 | -
R06266: magnesium-protoporphyrin-IX 13-monomethyl ester,NADPHoxygen | NADPH + 13(1)-Hydroxy-magnesium-protoporphyrinIX13-monomethylester + H + Oxygen → NADP + 13(1)-Oxo-magnesium-protoporphyrinIX13-monomethylester + 2 H2O | cytosol | - | RPA1552 | -
R06267: magnesium-protoporphyrin-IX 13-monomethyl ester,NADPHoxygen | NADPH + 13(1)-Oxo-magnesium-protoporphyrinIX13-monomethylester + Oxygen → NADP + Divinylprotochlorophyllide + 2 H2O | cytosol | - | RPA1552 | -
R06271: rxn04158 | Divinylprotochlorophyllide + 2 H ⇌ Protochlorophyllide | cytosol | - | RPA1667 | -
R06282: rxn04160 | ATP + Reduced ferredoxin + Protochlorophyllide + H2O + H ⇌ ADP + Oxidized ferredoxin + Chlorophyllidea + Orthophosphate | cytosol | - | RPA1542 and RPA1543 and RPA1545 | -
R09055 | Oxidized ferredoxin + 3-Hydroxyethylbacteriochlorophyllidea ⇌ Reduced ferredoxin + Bacteriochlorophyllide a + 2 H | cytosol | - | RPA1521 | -
R09056 | Bacteriochlorophyllide a ⇌ Bacteriochlorophyllide b + 2 H | cytosol | - | - | -
R09057 | 3 NADPH + trans,trans,cis-Geranylgeranyldiphosphate + Bacteriochlorophyllide b + 3 H ⇌ 3 NADP + Diphosphate + Bacteriochlorophyll b | cytosol | - | RPA1530 and RPA1532 | -
R09058 | 3 NADPH + trans,trans,cis-Geranylgeranyldiphosphate + Bacteriochlorophyllide a + 3 H ⇌ 3 NADP + Diphosphate + Bacteriochlorophyll a | cytosol | - | RPA1530 and RPA1532 | -
R06284: chlorophyllide-aphytyl-diphosphate phytyltransferase | Chlorophyllidea + Phytyldiphosphate ⇌ Diphosphate + Chlorophylla | cytosol | - | RPA1530 | -
R06265: magnesium-protoporphyrin-IX 13-monomethyl ester,NADPHoxygen | NADPH + Magnesiumprotoporphyrinmonomethylester + H + Oxygen → NADP + 13(1)-Hydroxy-magnesium-protoporphyrinIX13-monomethylester + H2O | cytosol | - | RPA1552 | -
R05150: precorrin-6YNADP+ oxidoreductase | NADP + Precorrin6Y ⇌ NADPH + Precorrin6X + 3 H | cytosol | - | RPA2087 | -
R05812: precorrin-6A reductase | NADPH + Cobalt-precorrin 6A + H ⇌ NADP + Cobalt-precorrin 6B | cytosol | - | RPA2087 | -
R04148: Nicotinate-nucleotidedimethylbenzimidazole | NicotinateD-ribonucleotide + Dimethylbenzimidazole ⇌ Nicotinate + N1-(5-Phospho-alpha-D-ribosyl)-5,6-dimethylbenzimidazole + H | cytosol | - | RPA0712 or RPA2094 | -
R04594: alpha-ribazole 5-phosphate phosphatase | N1-(5-Phospho-alpha-D-ribosyl)-5,6-dimethylbenzimidazole + H2O → alpha-Ribazole + Orthophosphate | cytosol | - | RPA0993 | -
R00036: 5-Aminolevulinate hydro-lyase(adding 5-aminolevulinate and | 2 5-Aminolevulinate → Porphobilinogen + 2 H2O + H | cytosol | - | RPA2712 | -
R00084: Porphobilinogen ammonia-lyase (polymerizing) | 4 Porphobilinogen + H2O → Hydroxymethylbilane + 4 NH3 | cytosol | - | RPA1505 | -
R03165: Hydroxymethylbilane hydro-lyase(cyclizing) | Hydroxymethylbilane ⇌ UroporphyrinogenIII + H2O | cytosol | - | RPA0256 or RPA4033 | -
R03197: Uroporphyrinogen-III carboxy-lyase | UroporphyrinogenIII + 4 H ⇌ CoproporphyrinogenIII + 4 CO2 | cytosol | - | RPA1509 | -
R03220: Coproporphyrinogenoxygen oxidoreductase(decarboxylating) | CoproporphyrinogenIII + 2 H + Oxygen → ProtoporphyrinogenIX + 2 CO2 + 2 H2O | cytosol | - | RPA1514 | -
R09489: protoporphyrinogen IX:menaquinone oxidoreductase | 3 Menaquinone-8 + ProtoporphyrinogenIX ⇌ Protoporphyrin + 3 Menaquinol-8 | cytosol | - | RPA2498 | -
R03877: Mg-protoporphyrin IX magnesium-lyase | ATP + Protoporphyrin + H2O + Magnesium ⇌ ADP + Magnesiumprotoporphyrin + 2 H + Orthophosphate | cytosol | - | RPA1506 and RPA1507 and RPA1544 | -
R03222: Protoporphyrinogen-IXoxygen oxidoreductase | 2 ProtoporphyrinogenIX + 3 Oxygen → 2 Protoporphyrin + 6 H2O | cytosol | - | gapfilled | - Closed in the default model.
R06895: coproporphyrinogen-IIIS-adenosyl-L-methionine | 2 S-Adenosyl-L-methionine + CoproporphyrinogenIII + 2 H ⇌ ProtoporphyrinogenIX + 2 CO2 + 2 5'-Deoxyadenosine + 2 L-Methionine | cytosol | - | RPA0327 or RPA1666 or RPA2122 | -
R04972: Uroporphyrinogen I carboxy-lyase | UroporphyrinogenI + 4 H ⇌ CoproporphyrinogenI + 4 CO2 | cytosol | - | RPA1509 | -